Model Exported from COBRA Toolbox (ashi198/GSMM_internship): Fructose and mannose metabolism
Organism: an organism or community that the file does not name
30 reactions and 48 genes.
The model file names no subsystems; reactions are grouped by the subsystem or pathway that their identifiers have in BiGG, VMH, KEGG or MetaCyc, so a group may be only a fragment of its pathway.

- NAD+ + D-Sorbitol <=> NADH + H+ + D-Fructose in the unknownCompartment1. D-Glucitol:NAD+ 2-oxidoreductase, encoded by COBRAProtein2 [WP_102295583.1] or COBRAProtein3 [WP_004730216.1]. Included by getKEGGModelForOrganism (using HMMs)
- ATP + D-Fructose <=> ADP + beta-D-Fructose 6-phosphate in the unknownCompartment1. ATP:D-fructose 6-phosphotransferase, encoded by COBRAProtein285 [WP_017110886.1] or COBRAProtein286 [WP_102297837.1] or COBRAProtein288 [WP_102300119.1] or COBRAProtein289 [WP_102364540.1]. Included by getKEGGModelForOrganism (using HMMs)
- D-Mannose 6-phosphate <=> beta-D-Fructose 6-phosphate in the unknownCompartment1. D-mannose-6-phosphate aldose-ketose-isomerase, encoded by COBRAProtein342 [WP_102298946.1] or COBRAProtein573 [WP_102299806.1] or COBRAProtein574 [WP_102295459.1]. Included by getKEGGModelForOrganism (using HMMs)
- Diphosphate + beta-D-Fructose 6-phosphate <=> Orthophosphate + beta-D-Fructose 1,6-bisphosphate in the unknownCompartment1. diphosphate:beta-D-fructose-6-phosphate 1-phosphotransferase, encoded by COBRAProtein292 [WP_029223212.1]. Included by getKEGGModelForOrganism (using HMMs)
- ATP + D-Fructose 1-phosphate <=> ADP + beta-D-Fructose 1,6-bisphosphate in the unknownCompartment1. ATP:D-fructose-1-phosphate 6-phosphotransferase, encoded by COBRAProtein294 [WP_102295967.1]. Included by getKEGGModelForOrganism (using HMMs)
- NAD+ + Sorbitol 6-phosphate <=> NADH + H+ + beta-D-Fructose 6-phosphate in the unknownCompartment1. D-sorbitol-6-phosphate:NAD 2-oxidoreductase, encoded by COBRAProtein23 [WP_029223568.1] or COBRAProtein24 [WP_017109528.1] or COBRAProtein25 [WP_102300145.1] or COBRAProtein26 [WP_102300288.1] or COBRAProtein28 [WP_102294884.1]. Included by getKEGGModelForOrganism (using HMMs)
- D-Allulose 6-phosphate <=> beta-D-Fructose 6-phosphate in the unknownCompartment1. D-allulose-6-phosphate 3-epimerase, encoded by COBRAProtein557 [WP_029222055.1] or COBRAProtein558 [WP_102299217.1]. Included by getKEGGModelForOrganism (using HMMs)
- NAD+ + Mannitol <=> NADH + H+ + D-Fructose in the unknownCompartment1. D-Mannitol:NAD+ 2-oxidoreductase, encoded by COBRAProtein10 [WP_102300117.1]. Included by getKEGGModelForOrganism (using HMMs)
- D-Fructose + Protein N(pi)-phospho-L-histidine <=> Protein histidine + D-Fructose 1-phosphate in the unknownCompartment1. protein-N(pi)-phosphohistidine:D-fructose 1-phosphotransferase, encoded by COBRAProtein714 [WP_102295462.1] or COBRAProtein715 [WP_102295466.1] or COBRAProtein716 [WP_017111489.1] or COBRAProtein718 [WP_102295965.1]. Included by getKEGGModelForOrganism (using HMMs)
- D-Mannose + Protein N(pi)-phospho-L-histidine <=> D-Mannose 6-phosphate + Protein histidine in the unknownCompartment1. protein-N(pi)-phosphohistidine:D-mannose 6-phosphotransferase, encoded by COBRAProtein714 [WP_102295462.1]. Included by getKEGGModelForOrganism (using HMMs)
- D-Mannose 6-phosphate <=> D-Mannose 1-phosphate in the unknownCompartment1. D-mannose 6-phosphate 1,6-phosphomutase, encoded by COBRAProtein340 [WP_102295359.1] or COBRAProtein581 [WP_102298925.1] or COBRAProtein584 [WP_235800504.1]. Included by getKEGGModelForOrganism (using HMMs)
- GTP + D-Mannose 1-phosphate <=> Diphosphate + GDP-mannose in the unknownCompartment1. GTP:alpha-D-mannose-1-phosphate guanylyltransferase, encoded by COBRAProtein340 [WP_102295359.1] or COBRAProtein342 [WP_102298946.1]. Included by getKEGGModelForOrganism (using HMMs)
- H2O + 2 NAD+ + GDP-mannose <=> 2 NADH + 2 H+ + GDP-D-mannuronate in the unknownCompartment1. GDP-D-mannose:NAD+ 6-oxidoreductase, encoded by COBRAProtein14 [WP_102295378.1] or COBRAProtein15 [WP_102298781.1]. Included by getKEGGModelForOrganism (using HMMs)
- Mannitol + Protein N(pi)-phospho-L-histidine <=> Protein histidine + D-Mannitol 1-phosphate in the unknownCompartment1. protein-N(pi)-phosphohistidine:mannitol 1-phosphotransferase, encoded by COBRAProtein717 [WP_102295970.1] or COBRAProtein719 [WP_102295803.1]. Included by getKEGGModelForOrganism (using HMMs)
- H2O + D-Mannitol 1-phosphate <=> Orthophosphate + Mannitol in the unknownCompartment1. D-Mannitol-1-phosphate phosphohydrolase, encoded by COBRAProtein376 [WP_102291073.1] or COBRAProtein377 [WP_076667174.1] or COBRAProtein585 [WP_048609861.1] or COBRAProtein586 [WP_102299320.1]. Included by getKEGGModelForOrganism (using HMMs)
- D-Fructose 1-phosphate <=> Glycerone phosphate + D-Glyceraldehyde in the unknownCompartment1. D-fructose 1-phosphate D-glyceraldehyde-3-phosphate-lyase, encoded by COBRAProtein476 [WP_102299476.1]. Included by getKEGGModelForOrganism (using HMMs)
- L-Fuculose 1-phosphate <=> Glycerone phosphate + (S)-Lactaldehyde in the unknownCompartment1. L-Fuculose-1-phosphate lactaldehyde-lyase, encoded by COBRAProtein485 [WP_016787381.1] or COBRAProtein486 [WP_102299228.1]. Included by getKEGGModelForOrganism (using HMMs)
- 2-Dehydro-3-deoxy-L-rhamnonate <=> Pyruvate + (S)-Lactaldehyde in the unknownCompartment1. 2-dehydro-3-deoxy-L-rhamnonate (S)-lactaldehyde lyase (pyruvate-forming), encoded by COBRAProtein487 [WP_017111908.1]. Included by getKEGGModelForOrganism (using HMMs)
- N-Acetylneuraminate <=> Pyruvate + N-Acetyl-D-mannosamine in the unknownCompartment1. N-Acetylneuraminate pyruvate-lyase (N-acetyl-D-mannosamine-forming), encoded by COBRAProtein491 [WP_029223468.1]. Included by getKEGGModelForOrganism (using HMMs)
- H2O + 2,4-Diketo-3-deoxy-L-fuconate <=> Pyruvate + (S)-Lactate in the unknownCompartment1. L-2,4-diketo-3-deoxyrhamnoate hydrolase, encoded by COBRAProtein901 [WP_017111771.1]. Included by getKEGGModelForOrganism (using HMMs)
- ATP + N-Acetyl-D-glucosamine <=> ADP + N-Acetyl-D-glucosamine 6-phosphate in the unknownCompartment1. ATP:N-acetyl-D-glucosamine 6-phosphotransferase, encoded by COBRAProtein310 [WP_102296918.1]. Included by getKEGGModelForOrganism (using HMMs)
- FAD + D-Sorbitol <=> L-Sorbose + FADH2 in the unknownCompartment1. D-Sorbitol:(acceptor) 1-oxidoreductase, encoded by COBRAProtein23 [WP_029223568.1] or COBRAProtein25 [WP_102300145.1]. Included by getKEGGModelForOrganism (using HMMs)
- NAD+ + GDP-6-deoxy-D-mannose <=> NADH + H+ + GDP-4-dehydro-6-deoxy-D-mannose in the unknownCompartment1. GDP-6-deoxy-D-mannose:NAD+ 4-oxidoreductase, encoded by COBRAProtein522 [WP_102298683.1] or COBRAProtein523 [WP_157936709.1] or COBRAProtein524 [WP_225998353.1]. Included by getKEGGModelForOrganism (using HMMs)
- NADP+ + GDP-6-deoxy-D-mannose <=> NADPH + H+ + GDP-4-dehydro-6-deoxy-D-mannose in the unknownCompartment1. GDP-6-deoxy-D-mannose:NADP+ 4-oxidoreductase, encoded by COBRAProtein522 [WP_102298683.1] or COBRAProtein523 [WP_157936709.1] or COBRAProtein524 [WP_225998353.1]. Included by getKEGGModelForOrganism (using HMMs)
- NADP+ + GDP-L-fucose <=> NADPH + H+ + GDP-4-dehydro-6-deoxy-D-mannose in the unknownCompartment1. GDP-L-fucose:NADP+ 4-oxidoreductase (3,5-epimerizing), encoded by COBRAProtein523 [WP_157936709.1]. Included by getKEGGModelForOrganism (using HMMs)
- ATP + D-Allose <=> ADP + D-Allose 6-phosphate in the unknownCompartment1. ATP:D-allose 6-phosphotransferase, encoded by COBRAProtein310 [WP_102296918.1] or COBRAProtein311 [WP_102295245.1]. Included by getKEGGModelForOrganism (using HMMs)
- (Alginate)n <=> Oligouronide with 4-deoxy-alpha-L-erythro-hex-4-enopyranuronosyl group in the unknownCompartment1. Poly(beta-D-1,4-mannuronide) lyase, encoded by COBRAProtein530 [WP_102297607.1]. Included by getKEGGModelForOrganism (using HMMs)
- NAD+ + L-Rhamnofuranose <=> NADH + H+ + L-Rhamnono-1,4-lactone in the unknownCompartment1. L-rhamnofuranose:NAD+ 1-oxidoreductase, encoded by COBRAProtein23 [WP_029223568.1] or COBRAProtein25 [WP_102300145.1] or COBRAProtein26 [WP_102300288.1]. Included by getKEGGModelForOrganism (using HMMs)
- NAD+ + L-Fucose <=> NADH + H+ + L-Fucono-1,5-lactone in the unknownCompartment1. L-fucose:NAD+ 1-oxidoreductase, encoded by COBRAProtein23 [WP_029223568.1] or COBRAProtein24 [WP_017109528.1] or COBRAProtein25 [WP_102300145.1] or COBRAProtein26 [WP_102300288.1] or COBRAProtein28 [WP_102294884.1] or COBRAProtein31 [WP_029223616.1] or COBRAProtein55 [WP_102300058.1]. Included by getKEGGModelForOrganism (using HMMs)
- NAD+ + 2-Dehydro-3-deoxy-L-fuconate <=> NADH + H+ + 2,4-Diketo-3-deoxy-L-fuconate in the unknownCompartment1. R10690, encoded by COBRAProtein23 [WP_029223568.1] or COBRAProtein25 [WP_102300145.1]. Included by getKEGGModelForOrganism (using HMMs)